One subsystem of AGORA2 Enterococcus faecalis SF339, a genome-scale metabolic model of Enterococcus faecalis SF339, version 2.01: 4 reactions and 2 genes.

reaction | equation | compartment | EC | gene rule | PMID
2-Deoxy-5-Keto-D-gluconate kinase | ATP + 2-deoxy-5-keto-D-gluconic acid -> ADP + 6-phosphonato-5-dehydro-2-deoxy-D-gluconate(3-) + proton | cytosol | 2.7.1.92 | unknown gene and WOG_RS14470 | -
Myo-Inositol 1-Phosphatase | Water + 1D-myo-inositol 1-phosphate(2-) -> myo-inositol + hydrogenphosphate | cytosol | 3.1.3.25 | WOG_RS15180 | -
Myo-Inositol 3-Phosphatase | Water + 1D-myo-inositol 3-phosphate(2-) -> myo-inositol + hydrogenphosphate | cytosol | 3.1.3.25 | WOG_RS15180 | -
Myo-Inositol 4-Phosphatase | Water + 1D-myo-inositol 4-phosphate(2-) -> myo-inositol + hydrogenphosphate | cytosol | 3.1.3.25 | WOG_RS15180 | -

Subsystem: Inositol phosphate metabolism